iMG746.kb.fix (nidhi112000/iMG746): Tyrosine, Tryptophan, and Phenylalanine Metabolism
Organism: an organism or community that the file does not name
8 reactions and 10 genes.
The model file names no subsystems; reactions are grouped by the subsystem or pathway that their identifiers have in BiGG, VMH, KEGG or MetaCyc, so a group may be only a fragment of its pathway.

1. indolepyruvate ferredoxin oxidoreductase (hydroxyphenylpyvurate) (rxn10563_c0)
   p-hydroxyphenylpyruvate + CoA + 2 ferredoxin (oxidized) 2[4Fe-4S] <-> CO2 + 2 ferredoxin (reduced) 2[4Fe-4S] + H+ + 4-Hydroxyphenylacetyl-CoA  (cytosol)
   Genes: MBAR_RS00395 and MBAR_RS15855 and MBAR_RS12215 and MBAR_RS00390 and MBAR_RS15850

2. indolepyruvate ferredoxin oxidoreductase (rxn10561_c0)
   CoA + 2 ferredoxin (oxidized) 2[4Fe-4S] + Indolepyruvate <-> CO2 + 2 ferredoxin (reduced) 2[4Fe-4S] + H+ + S-2-(Indol-3-yl)acetyl-CoA  (cytosol)
   Genes: MBAR_RS00395 and MBAR_RS15855 and MBAR_RS12215 and MBAR_RS00390 and MBAR_RS15850

3. indolepyruvate ferredoxin oxidoreductase (phenylpyvurate) (rxn10562_c0)
   CoA + 2 ferredoxin (oxidized) 2[4Fe-4S] + Phenylpyruvate <-> CO2 + 2 ferredoxin (reduced) 2[4Fe-4S] + H+ + Phenylacetyl-CoA  (cytosol)
   Genes: MBAR_RS00395 and MBAR_RS15855 and MBAR_RS12215 and MBAR_RS00390 and MBAR_RS15850

4. indole-3-glycerol-phosphate synthase (rxn30035_c0), EC 4.1.1.48
   1-(2-carboxyphenylamino)-1-deoxyribulose 5-phosphate + H+ -> C'-(3-Indolyl)-glycerol 3-phosphate + CO2 + H2O  (cytosol)
   Genes: MBAR_RS19210

5. tryptophan synthase (indoleglycerol phosphate) (rxn30066_c0), EC 4.2.1.20
   C'-(3-Indolyl)-glycerol 3-phosphate + L-Serine -> Glyceraldehyde3-phosphate + H2O + L-Tryptophan  (cytosol)
   Genes: MBAR_RS19220 and MBAR_RS18555 and MBAR_RS19225

6. tryptophan synthase (indoleglycerol phosphate) (rxn30067_c0), EC 4.2.1.20
   C'-(3-Indolyl)-glycerol 3-phosphate -> Glyceraldehyde3-phosphate + indol  (cytosol)
   Genes: MBAR_RS19225

7. 3,7-dideoxy-D-threo-hepto-2,6-diulosonate synthase (rxn10501_c0)
   3,7-dideoxy-D-threo-hepto-2-amino-6-ulosonate + H2O + NAD -> 3,7-dideoxy-D-threo-hepto-2,6-diulosonate + H+ + NADH + NH3  (cytosol)
   Genes: MBAR_RS04970

8. 3-dehydroquinate synthase (rxn10492_c0)
   3,7-dideoxy-D-threo-hepto-2,6-diulosonate -> 5-Dehydroquinate  (cytosol)
   Genes: MBAR_RS04970